One subsystem of Generated by homology with MetaCyc database (JunGeng/Microbiota-D3), a genome-scale metabolic model of Acidaminococcus intestini: 3 reactions and 4 genes.

reaction | equation | compartment | EC | gene rule | PMID
type IV teichoic acid flippase | -> | several | - | WP_014128404.1 | -
GalNAc-GalNAc-Rbo-P-Glc-AATGal-PP-undecaprenol phosphocholine transferase | CDP-choline + GalNAc-GalNAc-(Rib-ol)-P-Glc-AATGal-PP-undecaprenol -> CMP + (Chol-P-GalNAc)-GalNAc-(Rib-ol)-P-Glc-AATGal-PP-undecaprenol + H+ | system | - | NQ562_RS06480 or NQ562_RS06495 | -
Rbo-P-Glc-AATGal-PP-undecaprenol N-acetyl-D-galactosamine transferase | UDP-N-acetyl-alpha-D-galactosamine + (Rib-ol)-P-Glc-AATGal-PP-undecaprenol -> GalNAc-(Rib-ol)-P-Glc-AATGal-PP-undecaprenol + H+ + UDP | system | - | WP_009015915.1 | -

Subsystem: type IV lipoteichoic acid biosynthesis (S. pneumoniae)